blankName (QuantitativeBiology/ai-hackathon-humangem): Folate metabolism
Organism: Homo sapiens
64 reactions and 18 genes.

1. 5,6,7,8-tetrahydrobiopterin:NAD+ oxidoreductase, EC 1.5.1.34
   dihydrobiopterin + H+ + NADH ⇌ NAD+ + tetrahydrobiopterin  (cytosol)
   Genes: QDPR
   Evidence: PMID 7317032

2. dihydrofolate:NAD+ oxidoreductase, EC 1.5.1.3
   folate + NADH ⇌ dihydrofolate + NAD+  (cytosol)
   Genes: DHFR2 or DHFR
   Evidence: PMID 15153070, 1631094, 6882460

3. 5,6,7,8-tetrahydrofolate:NAD+ oxidoreductase, EC 1.5.1.3
   dihydrofolate + H+ + NADH ⇌ NAD+ + THF  (cytosol)
   Genes: DHFR2 or DHFR
   Evidence: PMID 15153070, 1631094, 6882460

4. MAR03972
   formaldehyde + THF → 5,10-methylene-THF + H2O  (cytosol)

5. 5,10-methylenetetrahydrofolate:NADP+ oxidoreductase, EC 1.5.1.5
   5,10-methenyl-THF + NADPH ⇌ 5,10-methylene-THF + NADP+  (cytosol)
   Genes: MTHFD1
   Evidence: PMID 12937168, 14597174, 15033905, 16171773, 23838, 3053686, 8218174

6. 5-methyltetrahydrofolate:NADP+ oxidoreductase, EC 1.5.1.20
   5,10-methylene-THF + 2 H+ + NADPH → 5-methyl-THF + NADP+  (cytosol)
   Genes: MTHFR
   Evidence: PMID 7920641

7. 5-methyltetrahydrofolate:NAD+ oxidoreductase, EC 1.5.1.20
   5,10-methylene-THF + 2 H+ + NADH → 5-methyl-THF + NAD+  (cytosol)
   Genes: MTHFR
   Evidence: PMID 1119805, 2383427

8. 5,10-methylenetetrahydrofolate:NAD+ oxidoreductase, EC 1.5.1.5
   5,10-methenyl-THF + NADH ⇌ 5,10-methylene-THF + NAD+  (cytosol)
   Genes: MTHFD1

9. 5,6,7,8-tetrahydrofolate:NADP+ oxidoreductase, EC 1.5.1.3
   dihydrofolate + H+ + NADPH ⇌ NADP+ + THF  (cytosol)
   Genes: DHFR2 or DHFR
   Evidence: PMID 15153070, 16171773, 1631094, 6882460, 962851

10. Formate:tetrahydrofolate ligase (ADP-forming), EC 3.5.4.9, 6.3.4.3
   ATP + formate + THF → 10-formyl-THF + ADP + Pi  (cytosol)
   Genes: MTHFD1
   Evidence: PMID 12024029, 16171773, 3053686

11. 10-formyltetrahydrofolate:NADP+ oxidoreductase, EC 1.5.1.6
   10-formyl-THF + H2O + NADP+ → CO2 + H+ + NADPH + THF  (cytosol)
   Genes: ALDH1L2 or ALDH1L1
   Evidence: PMID 10204077, 12065246, 2733692, 3196754

12. MAR08108, EC 6.3.2.17
   4 ATP + 4 glutamate + THF → 4 ADP + 4 H+ + pentaglutamyl-folate(THF) + 4 Pi  (cytosol)
   Genes: FPGS

13. MAR08109, EC 6.3.2.17
   ATP + glutamate + pentaglutamyl-folate(THF) → ADP + H+ + hexaglutamyl-folate(THF) + Pi  (cytosol)
   Genes: FPGS

14. MAR08110, EC 6.3.2.17
   ATP + glutamate + hexaglutamyl-folate(THF) → ADP + H+ + heptaglutamyl-folate(THF) + Pi  (cytosol)
   Genes: FPGS

15. 5,10-Methenyltetrahydrofolate 5-hydrolase (decyclizing), EC 3.5.4.9
   10-formyl-THF + H+ ⇌ 5,10-methenyl-THF + H2O  (cytosol)
   Genes: MTHFD1
   Evidence: PMID 12937168, 16171773, 3053686

16. 5-Formiminotetrahydrofolate ammonia-lyase (cyclizing), EC 4.3.1.4
   5,10-methenyl-THF + NH3 ⇌ 5-formiminotetrahydrofolate + H+  (cytosol)
   Genes: FTCD
   Evidence: PMID 10673422, 10773664, 14697341, 15272307, 7050870

17. 10-Formyltetrahydrofolate:L-glutamate ligase (ADP-forming), EC 6.3.2.17
   10-formyl-THF + 4 ATP + 4 glutamate → 10-formyl-THF-glu(5) + 4 ADP + 4 H+ + 4 Pi  (cytosol)
   Genes: FPGS

18. MAR07910, EC 6.3.2.17
   10-formyl-THF-glu(5) + ATP + glutamate → 10-formyl-THF-glu(6) + ADP + H+ + Pi  (cytosol)
   Genes: FPGS

19. MAR07912, EC 6.3.2.17
   10-formyl-THF-glu(6) + ATP + glutamate → 10-formyl-THF-glu(7) + ADP + H+ + Pi  (cytosol)
   Genes: FPGS

20. dihydrofolate:NADP+ oxidoreductase, EC 1.5.1.3
   folate + NADPH ⇌ dihydrofolate + NADP+  (cytosol)
   Genes: DHFR2 or DHFR
   Evidence: PMID 15153070, 16171773, 1631094, 4396284, 6882460, 962851

21. MAR08105, EC 6.3.2.17
   4 ATP + dihydrofolate + 4 glutamate → 4 ADP + 4 H+ + pentaglutamyl-folate(DHF) + 4 Pi  (cytosol)
   Genes: FPGS

22. MAR08106, EC 6.3.2.17
   ATP + glutamate + pentaglutamyl-folate(DHF) → ADP + H+ + hexaglutamyl-folate(DHF) + Pi  (cytosol)
   Genes: FPGS

23. MAR08107, EC 6.3.2.17
   ATP + glutamate + hexaglutamyl-folate(DHF) → ADP + H+ + heptaglutamyl-folate(DHF) + Pi  (cytosol)
   Genes: FPGS

24. dihydrofolate:NADP+ oxidoreductase, EC 1.5.1.3
   folate + NADPH → dihydrofolate + NADP+  (mitochondria)
   Genes: DHFR2 or DHFR
   Evidence: PMID 15153070, 16171773, 1631094, 4396284, 6882460, 962851

25. 5,6,7,8-tetrahydrofolate:NADP+ oxidoreductase, EC 1.5.1.3
   dihydrofolate + H+ + NADPH ⇌ NADP+ + THF  (mitochondria)
   Genes: DHFR2 or DHFR
   Evidence: PMID 15153070, 16171773, 1631094, 6882460, 962851

26. Formate:tetrahydrofolate ligase (ADP-forming), EC 3.5.4.9, 6.3.4.3
   ATP + formate + THF → 10-formyl-THF + ADP + Pi  (mitochondria)
   Genes: MTHFD2 or MTHFD1L or MTHFD2L
   Evidence: PMID 12024029, 16171773, 3053686

27. 5,10-Methenyltetrahydrofolate 5-hydrolase (decyclizing), EC 3.5.4.9
   10-formyl-THF + H+ ⇌ 5,10-methenyl-THF + H2O  (mitochondria)
   Genes: MTHFD2 or MTHFD1L or MTHFD2L
   Evidence: PMID 12937168, 16171773, 3053686

28. 5,10-methylenetetrahydrofolate:NAD+ oxidoreductase, EC 1.5.1.15
   5,10-methenyl-THF + NADH ⇌ 5,10-methylene-THF + NAD+  (mitochondria)
   Genes: MTHFD2 or MTHFD2L
   Evidence: PMID 12024029, 1392622, 16171773, 3258307, 8218174

29. 5,10-methylenetetrahydrofolate:NADP+ oxidoreductase, EC 1.5.1.5
   5,10-methenyl-THF + NADPH ⇌ 5,10-methylene-THF + NADP+  (mitochondria)
   Genes: MTHFD2 or MTHFD1 or MTHFD1L
   Evidence: PMID 12937168, 14597174, 15033905, 16171773, 23838, 3053686, 8218174

30. MAR04665, EC 2.1.2.10
   5,10-methenyl-THF + H2O → 5-formyl-THF + H+  (mitochondria)
   Genes: SHMT2
   Evidence: PMID 11087421

31. 5-Formyltetrahydrofolate cyclo-ligase (ADP-forming), EC 6.3.3.2
   5-formyl-THF + ATP → 5,10-methenyl-THF + ADP + Pi  (mitochondria)
   Genes: MTHFS
   Evidence: PMID 12207015, 12764149, 8522195

32. 10-Formyltetrahydrofolate:L-glutamate ligase (ADP-forming), EC 6.3.2.17
   10-formyl-THF + 4 ATP + 4 glutamate → 10-formyl-THF-glu(5) + 4 ADP + 4 H+ + 4 Pi  (mitochondria)
   Genes: FPGS

33. MAR07911, EC 6.3.2.17
   10-formyl-THF-glu(5) + ATP + glutamate → 10-formyl-THF-glu(6) + ADP + H+ + Pi  (mitochondria)
   Genes: FPGS

34. MAR07913, EC 6.3.2.17
   10-formyl-THF-glu(6) + ATP + glutamate → 10-formyl-THF-glu(7) + ADP + H+ + Pi  (mitochondria)
   Genes: FPGS

35. MAR08115, EC 6.3.2.17
   4 ATP + 4 glutamate + THF → 4 ADP + 4 H+ + pentaglutamyl-folate(THF) + 4 Pi  (mitochondria)
   Genes: FPGS

36. MAR08116, EC 6.3.2.17
   ATP + glutamate + pentaglutamyl-folate(THF) → ADP + H+ + hexaglutamyl-folate(THF) + Pi  (mitochondria)
   Genes: FPGS

37. MAR08117, EC 6.3.2.17
   ATP + glutamate + hexaglutamyl-folate(THF) → ADP + H+ + heptaglutamyl-folate(THF) + Pi  (mitochondria)
   Genes: FPGS

38. MAR08112, EC 6.3.2.17
   4 ATP + dihydrofolate + 4 glutamate → 4 ADP + 4 H+ + pentaglutamyl-folate(DHF) + 4 Pi  (mitochondria)
   Genes: FPGS

39. MAR08113, EC 6.3.2.17
   ATP + glutamate + pentaglutamyl-folate(DHF) → ADP + H+ + hexaglutamyl-folate(DHF) + Pi  (mitochondria)
   Genes: FPGS

40. MAR08114, EC 6.3.2.17
   ATP + glutamate + hexaglutamyl-folate(DHF) → ADP + H+ + heptaglutamyl-folate(DHF) + Pi  (mitochondria)
   Genes: FPGS

41. 5-Formyltetrahydrofolate:L-glutamate N-formiminotransferase, EC 2.1.2.5
   5-formyl-THF + glutamate → H+ + THF + N-formyl-L-glutamate  (cytosol)
   Genes: FTCD

42. GTP 3',8-cyclase [(8S)-3',8-cyclo-7,8-dihydroguanosine 5'-triphosphate-forming], EC 4.1.99.18
   GTP + H2O → cPMP + PPi  (cytosol)
   Genes: MOCS1

43. thiocarboxylated molybdopterin synthase:cyclic pyranopterin phosphate sulfurtransferase
   cPMP + 7 H+ + 8 NADPH + 2 PAPS → 8 H2O + molybdopterin + 8 NADP+ + 2 PAP  (cytosol)
   Genes: MOCS2

44. ATP:molybdopterin adenylyltransferase, EC 2.7.7.75
   ATP + H+ + molybdopterin → adenylated molybdopterin + PPi  (cytosol)
   Genes: GPHN

45. MAR07922, EC 3.4.19.9
   10-formyl-THF-glu(7) + H2O → 10-formyl-THF-glu(6) + glutamate  (extracellular)
   Genes: GGH

46. MAR07921, EC 3.4.19.9
   10-formyl-THF-glu(6) + H2O → 10-formyl-THF-glu(5) + glutamate  (extracellular)
   Genes: GGH

47. MAR07920, EC 3.4.19.9
   10-formyl-THF-glu(5) + 4 H2O → 10-formyl-THF + 4 glutamate  (extracellular)
   Genes: GGH

48. MAR07925, EC 3.4.19.9
   10-formyl-THF-glu(7) + H2O → 10-formyl-THF-glu(6) + glutamate  (lysosome)
   Genes: GGH

49. MAR07919, EC 3.4.19.9
   10-formyl-THF-glu(6) + H2O → 10-formyl-THF-glu(5) + glutamate  (lysosome)
   Genes: GGH

50. MAR07916, EC 3.4.19.9
   10-formyl-THF-glu(5) + 4 H2O → 10-formyl-THF + 4 glutamate  (lysosome)
   Genes: GGH

51. MAR08139, EC 3.4.19.9
   H2O + heptaglutamyl-folate(DHF) → glutamate + hexaglutamyl-folate(DHF)  (extracellular)
   Genes: GGH

52. MAR08135, EC 3.4.19.9
   H2O + hexaglutamyl-folate(DHF) → glutamate + pentaglutamyl-folate(DHF)  (extracellular)
   Genes: GGH

53. MAR08129, EC 3.4.19.9
   4 H2O + pentaglutamyl-folate(DHF) → dihydrofolate + 4 glutamate  (extracellular)
   Genes: GGH

54. MAR08140, EC 3.4.19.9
   H2O + heptaglutamyl-folate(DHF) → glutamate + hexaglutamyl-folate(DHF)  (lysosome)
   Genes: GGH

55. MAR08136, EC 3.4.19.9
   H2O + hexaglutamyl-folate(DHF) → glutamate + pentaglutamyl-folate(DHF)  (lysosome)
   Genes: GGH

56. MAR08130, EC 3.4.19.9
   4 H2O + pentaglutamyl-folate(DHF) → dihydrofolate + 4 glutamate  (lysosome)
   Genes: GGH

57. MAR08141, EC 3.4.19.9
   H2O + heptaglutamyl-folate(THF) → glutamate + hexaglutamyl-folate(THF)  (extracellular)
   Genes: GGH

58. MAR08137, EC 3.4.19.9
   H2O + hexaglutamyl-folate(THF) → glutamate + pentaglutamyl-folate(THF)  (extracellular)
   Genes: GGH

59. tetrahydropteroyl-poly-gamma-glutamate gamma-glutamylhydrolase, EC 3.4.19.9
   4 H2O + pentaglutamyl-folate(THF) → 4 glutamate + THF  (extracellular)
   Genes: GGH

60. MAR08142, EC 3.4.19.9
   H2O + heptaglutamyl-folate(THF) → glutamate + hexaglutamyl-folate(THF)  (lysosome)
   Genes: GGH

61. MAR08138, EC 3.4.19.9
   H2O + hexaglutamyl-folate(THF) → glutamate + pentaglutamyl-folate(THF)  (lysosome)
   Genes: GGH

62. tetrahydropteroyl-poly-gamma-glutamate gamma-glutamylhydrolase, EC 3.4.19.9
   4 H2O + pentaglutamyl-folate(THF) → 4 glutamate + THF  (lysosome)
   Genes: GGH

63. 5-Formyltetrahydrofolate cyclo-ligase (ADP-forming), EC 6.3.3.2
   5-formyl-THF + ATP → 5,10-methenyl-THF + ADP + Pi  (cytosol)
   Genes: MTHFS

64. formate:NAD+ oxidoreductase, EC 1.5.1.6
   formate + NAD+ → CO2 + NADH  (cytosol)
   Genes: ALDH1L2 or ALDH1L1